Arg/N-end rule pathway (eukaryotic) in Pseudomonas mandelii
Subsystem of Pseudomonas_mandelii (AuReMe/HoloInteract), a genome-scale metabolic model of Pseudomonas mandelii. It holds 8 reactions and 2 genes.

1. type I methionyl aminopeptidase
   an N-terminal-L-methionyl-L-cysteinyl-[protein] + H2O → an N-terminal L-cysteinyl-[protein] + L-methionine  (cytosol)
   Genes: K3369_RS06840

2. RXN-17881
   an N-terminal L-cysteinyl-[protein] + hydrogen peroxide → an N-terminal 3-sulfeno-L-alanyl-[protein] + H2O  (cytosol)

3. RXN-17882
   an N-terminal 3-sulfeno-L-alanyl-[protein] + hydrogen peroxide → an N-terminal 3-sulfino-L-alanyl-[protein] + H2O  (cytosol)

4. RXN-17883
   an N-terminal 3-sulfino-L-alanyl-[protein] + hydrogen peroxide → an N-terminal 3-sulfo-L-alanyl-[protein] + H2O + H+  (cytosol)

5. arginyltransferase
   an L-arginyl-[tRNAArg] + an N-terminal 3-sulfo-L-alanyl-[protein] → a tRNAArg + an N-terminal L-arginiyl-3-sulfo-L-alanyl-[protein] + H+  (cytosol)
   Genes: K3369_RS11460

6. arginyltransferase
   an L-arginyl-[tRNAArg] + an N-terminal 3-sulfino-L-alanyl-[protein] → a tRNAArg + an N-terminal L-arginiyl-3-sulfino-L-alanyl-[protein] + H+  (cytosol)
   Genes: K3369_RS11460

7. arginyltransferase
   an L-arginyl-[tRNAArg] + an N-terminal L-glutamyl-[protein] → a tRNAArg + an N-terminal L-arginiyl-L-glutamyl-[protein] + H+  (cytosol)
   Genes: K3369_RS11460

8. arginyltransferase
   an L-arginyl-[tRNAArg] + an N-terminal L-aspartyl-[protein] → a tRNAArg + an N-terminal L-arginiyl-L-aspartyl-[protein] + H+  (cytosol)
   Genes: K3369_RS11460

Genes: K3369_RS06840, K3369_RS11460